# Biosynthesis of secondary metabolites - Streptomyces angustmyceticus (part 2 of 3)
KEGG pathway sanu01110
Organism: Streptomyces angustmyceticus (Prokaryotes > Bacteria > Actinomycetota > Streptomyces)
Derived from the reference map by orthology, which does not show that the pathway is active here.

## Ergothioneine biosynthesis, bacteria, histidine => ergothioneine (module M01062, partly present)
Step 4: gamma-L-Glutamyl-S-(hercyn-2-yl)-L-cysteine S-oxide => S-(Hercyn-2-yl)-L-cysteine S-oxide. gamma-L-Glutamyl-S-(hercyn-2-yl)-L-cysteine S-oxide + H2O <=> S-(Hercyn-2-yl)-L-cysteine S-oxide + L-Glutamate (R11021, EC 3.5.1.118). Catalysed by gamma-glutamyl hercynylcysteine S-oxide hydrolase: egtC (K7396_05825).
Step 5: S-(Hercyn-2-yl)-L-cysteine S-oxide => Ergothioneine. Reaction R11023. No gene is listed for this step.

## Zeaxanthin biosynthesis, lycopene => beta-carotene => zeaxanthin (module M01045, partly present)
Step 1: Lycopene <=> gamma-Carotene (R05341, EC 5.5.1.19). Catalysed by lycopene beta-cyclase: K7396_01425.
Step 2: gamma-Carotene <=> beta-Carotene (R03824, EC 5.5.1.19). Catalysed by lycopene beta-cyclase: K7396_01425.
Step 3: beta-Carotene <=> beta-Cryptoxanthin. Reaction R07558. No gene is listed for this step.
Step 4: beta-Cryptoxanthin <=> Zeaxanthin. Reaction R07559. No gene is listed for this step.

## Further reactions
Malonyl-CoA <=> 3,5,7,9,11,13,15-Heptaoxo-hexadecanoyl-[acp]. 8 Malonyl-CoA + Acyl-carrier protein <=> 3,5,7,9,11,13,15-Heptaoxo-hexadecanoyl-[acp] + 8 CO2 + 8 CoA (R09258, EC 2.3.1.-). Catalysed by minimal PKS ketosynthase (KS/KS alpha): K7396_04310; minimal PKS chain-length factor (CLF/KS beta): K7396_04305; minimal PKS acyl carrier protein: K7396_04300.
3,5,7,9,11,13,15-Heptaoxo-hexadecanoyl-[acp] <=> 7,9,12-Octaketide intermediate 1 (R09259). Catalysed by minimal PKS ketosynthase (KS/KS alpha): K7396_04310; minimal PKS chain-length factor (CLF/KS beta): K7396_04305; minimal PKS acyl carrier protein: K7396_04300.
7,9,12-Octaketide intermediate 1 <=> 7,9,12-Octaketide intermediate 2. 7,9,12-Octaketide intermediate 1 + NADPH + H+ <=> 7,9,12-Octaketide intermediate 2 + NADP+ (R09262, EC 1.1.1.-). Catalysed by ketoreductase: K7396_04595.
7,9,12-Octaketide intermediate 3 <=> Octaketide bicyclic intermediate. 7,9,12-Octaketide intermediate 3 <=> Octaketide bicyclic intermediate + H2O (R09305, EC 4.-.-.-). Catalysed by cyclase: K7396_04605, K7396_28455.
Malonamoyl-[acyl-carrier protein] + Malonyl-CoA <=> 18-Carbamoyl-3,5,7,9,11,13,15,17-octaoxooctadecanoyl-[acp]. Malonamoyl-[acyl-carrier protein] + 8 Malonyl-CoA <=> 18-Carbamoyl-3,5,7,9,11,13,15,17-octaoxooctadecanoyl-[acp] + 8 CO2 + 8 CoA (R11516, EC 2.3.1.260). Catalysed by minimal PKS ketosynthase (KS/KS alpha): K7396_04310; minimal PKS chain-length factor (CLF/KS beta): K7396_04305; minimal PKS acyl carrier protein: K7396_04300.
18-Carbamoyl-3,5,7,9,11,13,15,17-octaoxooctadecanoyl-[acp] <=> C-9 Reduced nonaketamide. 18-Carbamoyl-3,5,7,9,11,13,15,17-octaoxooctadecanoyl-[acp] + NADPH + H+ <=> C-9 Reduced nonaketamide + NADP+ (R06642, EC 1.1.1.-). Catalysed by ketoreductase: K7396_04595.
Malonyl-CoA <=> 3,5,7,9,11,13,15,17,19-Nonaoxo-eicosanoyl-[acp]. 10 Malonyl-CoA + Acyl-carrier protein <=> 3,5,7,9,11,13,15,17,19-Nonaoxo-eicosanoyl-[acp] + 10 CO2 + 10 CoA (R06643, EC 2.3.1.235, 2.3.1.-). Catalysed by minimal PKS ketosynthase (KS/KS alpha): K7396_04310; minimal PKS chain-length factor (CLF/KS beta): K7396_04305; minimal PKS acyl carrier protein: K7396_04300.
7,9,12-Decaketide intermediate 1 <=> 7,9,12-Decaketide intermediate 2. 7,9,12-Decaketide intermediate 1 + NADPH + H+ <=> 7,9,12-Decaketide intermediate 2 + NADP+ (R09263, EC 1.1.1.-). Catalysed by ketoreductase: K7396_04595.
3-Oxo-OPC8-CoA <=> OPC6-CoA. OPC6-CoA + Acetyl-CoA <=> CoA + 3-Oxo-OPC8-CoA (R07891, EC 2.3.1.16). Catalysed by acetyl-CoA acyltransferase: K7396_08580, K7396_25405.
3-Oxo-OPC6-CoA <=> OPC4-CoA. OPC4-CoA + Acetyl-CoA <=> CoA + 3-Oxo-OPC6-CoA (R07895, EC 2.3.1.16). Catalysed by acetyl-CoA acyltransferase: K7396_08580, K7396_25405.
3-Oxo-OPC4-CoA <=> (+)-7-Isojasmonic acid CoA. (+)-7-Isojasmonic acid CoA + Acetyl-CoA <=> CoA + 3-Oxo-OPC4-CoA (R07899, EC 2.3.1.16). Catalysed by acetyl-CoA acyltransferase: K7396_08580, K7396_25405.
Acetyl-CoA <=> Acetoacetyl-CoA. 2 Acetyl-CoA <=> CoA + Acetoacetyl-CoA (R00238, EC 2.3.1.16, 2.3.1.9). Catalysed by acetyl-CoA C-acetyltransferase: K7396_06400, K7396_11400, K7396_21885, K7396_25295, K7396_30905, K7396_32190, K7396_32845; acetyl-CoA acyltransferase: K7396_08580, K7396_25405.
trans-Anhydromevalonate 5-phosphate <=> Isopentenyl phosphate. trans-Anhydromevalonate 5-phosphate <=> Isopentenyl phosphate + CO2 (R12895, EC 4.1.1.126). Catalysed by flavin prenyltransferase: K7396_19725, K7396_33260.
Chorismate <=> 2-Amino-2-deoxyisochorismate. 2-Amino-2-deoxyisochorismate + L-Glutamate <=> Chorismate + L-Glutamine (R08956, EC 2.6.1.86). Catalysed by 2-amino-4-deoxychorismate synthase: K7396_26350.
2-Phosphoglycolate <=> Glycolate. 2-Phosphoglycolate + H2O <=> Glycolate + Orthophosphate (R01334, EC 3.1.3.18). Catalysed by phosphoglycolate phosphatase: K7396_07495, K7396_08750, K7396_14785.
Glycolate + Oxygen <=> Glyoxylate + Hydrogen peroxide (R00475, EC 1.1.3.15). Catalysed by glycolate dehydrogenase FAD-linked subunit: K7396_22700.
Hydrogen peroxide <=> Oxygen. 2 Hydrogen peroxide <=> Oxygen + 2 H2O (R00009, EC 1.11.1.6). Catalysed by catalase: K7396_07860, K7396_12215, K7396_12980.
Glyoxylate + L-Glutamate <=> 2-Oxoglutarate + Glycine. Glycine + 2-Oxoglutarate <=> Glyoxylate + L-Glutamate (R00372, EC 2.6.1.-). Catalysed by 2-aminoadipate transaminase: K7396_20830.
Glycine <=> L-Serine. 5,10-Methylenetetrahydrofolate + Glycine + H2O <=> Tetrahydrofolate + L-Serine (R00945, EC 2.1.2.1). Catalysed by glycine hydroxymethyltransferase: K7396_11045, K7396_11555, K7396_13965.
Hydroxypyruvate <=> D-Glycerate. D-Glycerate + NAD+ <=> Hydroxypyruvate + NADH + H+ (R01388, EC 1.1.1.29). Catalysed by glycerate dehydrogenase: K7396_13250.
Glycine <=> Ammonia. Glycine + Tetrahydrofolate + NAD+ <=> 5,10-Methylenetetrahydrofolate + Ammonia + CO2 + NADH + H+ (R01221, EC 1.4.1.27). Catalysed by glycine cleavage system P protein (glycine dehydrogenase): gcvP (K7396_31220); dihydrolipoyl dehydrogenase: lpdA (K7396_26055); glycine cleavage system T protein (aminomethyltransferase): gcvT (K7396_11035); glycine cleavage system H protein: gcvH (K7396_11040).
Demethylmenaquinol <=> Menaquinol. Demethylmenaquinol + S-Adenosyl-L-methionine <=> Menaquinol + S-Adenosyl-L-homocysteine (R09736, EC 2.1.1.163). Catalysed by demethylmenaquinone methyltransferase / 2-methoxy-6-polyprenyl-1,4-benzoquinol methylase: K7396_19835.
4-Hydroxybenzoate + all-trans-Polyprenyl diphosphate <=> 4-Hydroxy-3-polyprenylbenzoate. all-trans-Polyprenyl diphosphate + 4-Hydroxybenzoate <=> 4-Hydroxy-3-polyprenylbenzoate + Diphosphate (R05000, EC 2.5.1.39). Catalysed by 4-hydroxybenzoate polyprenyltransferase: K7396_19715.
4-Hydroxy-3-polyprenylbenzoate <=> 2-Polyprenylphenol. 2-Polyprenylphenol + CO2 <=> 4-Hydroxy-3-polyprenylbenzoate (R04985, EC 4.1.1.98). Catalysed by 4-hydroxy-3-polyprenylbenzoate decarboxylase: K7396_19710; flavin prenyltransferase: K7396_19725, K7396_33260.
2-Methoxy-6-all-trans-polyprenyl-1,4-benzoquinol <=> 5-Methoxy-2-methyl-3-(all-trans-polyprenyl)benzene-1,4-diol. S-Adenosyl-L-methionine + 2-Methoxy-6-all-trans-polyprenyl-1,4-benzoquinol <=> S-Adenosyl-L-homocysteine + 5-Methoxy-2-methyl-3-(all-trans-polyprenyl)benzene-1,4-diol (R09737, EC 2.1.1.201). Catalysed by demethylmenaquinone methyltransferase / 2-methoxy-6-polyprenyl-1,4-benzoquinol methylase: K7396_19835.
Pretetramid <=> 6-Methylpretetramide. S-Adenosyl-L-methionine + Pretetramid <=> S-Adenosyl-L-homocysteine + 6-Methylpretetramide (R09189, EC 2.1.1.-). Catalysed by C-methyltransferase: K7396_31575.
D-Fructose 6-phosphate <=> D-Mannose 6-phosphate. D-Mannose 6-phosphate <=> D-Fructose 6-phosphate (R00772, EC 5.3.1.8). Catalysed by mannose-6-phosphate isomerase: manA (K7396_22220).
D-Mannose 6-phosphate <=> D-Mannose 1-phosphate (R01818, EC 5.4.2.8). Catalysed by phosphomannomutase: K7396_13605, K7396_22205; mannose-1-phosphate guanylyltransferase / phosphomannomutase: K7396_31170.
D-Mannose 1-phosphate <=> GDP-mannose. GTP + D-Mannose 1-phosphate <=> Diphosphate + GDP-mannose (R00885, EC 2.7.7.13). Catalysed by mannose-1-phosphate guanylyltransferase: K7396_22155; mannose-1-phosphate guanylyltransferase / phosphomannomutase: K7396_31170.
L-Galactose <=> L-Galactono-1,4-lactone. L-Galactose + NAD+ <=> L-Galactono-1,4-lactone + NADH + H+ (R07675, EC 1.1.1.122). Catalysed by D-threo-aldose 1-dehydrogenase: K7396_28655.
Anthranilate <=> Anthraniloyl-CoA. ATP + Anthranilate + CoA <=> AMP + Diphosphate + Anthraniloyl-CoA (R00982, EC 6.2.1.32). Catalysed by 2-aminobenzoate-CoA ligase: K7396_08740.
Anthraniloyl-CoA <=> 2-Methylquinolin-4-ol. Anthraniloyl-CoA + 2 Malonyl-CoA <=> 2-Methylquinolin-4-ol + 3 CO2 + 3 CoA (R12049, EC 2.3.1.-). Catalysed by acyl carrier protein: K7396_03405, K7396_05225, K7396_05700, K7396_18405, K7396_24940, K7396_33720.
Indoleglycerol phosphate <=> Indole. Indoleglycerol phosphate <=> Indole + D-Glyceraldehyde 3-phosphate (R02340, EC 4.2.1.20). Catalysed by tryptophan synthase alpha chain: trpA; tryptophan synthase beta chain: trpB; tryptophan synthase beta chain: K7396_33725.
L-Methionine <=> S-Adenosyl-L-methionine. Orthophosphate + Diphosphate + S-Adenosyl-L-methionine <=> ATP + L-Methionine + H2O (R00177, EC 2.5.1.6). Catalysed by S-adenosylmethionine synthetase: metK (K7396_04570), metK (K7396_29700).
L-4-Hydroxyphenylglycine + L-Arginine + L-Serine <=> Nocardicin G. 5 ATP + 3 L-4-Hydroxyphenylglycine + L-Arginine + L-Serine + H2O <=> 5 AMP + 5 Diphosphate + Nocardicin G + L-4-Hydroxyphenylglycyl-L-arginine (R10880). Catalysed by MbtH protein: K7396_32785.
O-Phospho-L-serine <=> N-[(2S)-2-Amino-2-carboxyethyl]-L-glutamate. O-Phospho-L-serine + L-Glutamate <=> N-[(2S)-2-Amino-2-carboxyethyl]-L-glutamate + Orthophosphate (R11705, EC 2.5.1.140). Catalysed by N-(2-amino-2-carboxyethyl)-L-glutamate synthase: sbnA (K7396_00940), sbnA (K7396_31980).
Octaketide bicyclic intermediate <=> (S)-Chiral alcohol. Octaketide bicyclic intermediate + NADPH + H+ <=> (S)-Chiral alcohol + NADP+ (R09306, EC 1.1.1.-). Catalysed by ketoreductase RED1: K7396_05740.
(S)-Chiral alcohol <=> (S)-Hemiketal (R09307). Catalysed by ketoreductase RED1: K7396_05740.
(S)-Hemiketal <=> (S)-DNPA. (S)-Hemiketal <=> (S)-DNPA + H2O (R09308, EC 4.2.1.-). Catalysed by ketoreductase RED1: K7396_05740.
Reduced FMN + NAD+ <=> FMN + NADH + H+ (R05705, EC 1.5.1.-). Catalysed by flavin reductase ActVB: K7396_07525.
dTDP-4-oxo-2,6-dideoxy-D-allose <=> dTDP-4-oxo-2,6-dideoxy-L-mannose (R06433, EC 5.1.3.-). Catalysed by 5-epimerase: K7396_04500, K7396_33610.
dTDP-3-N,N-dimethylamino-2,3,6-trideoxy-4-keto-D-glucose <=> dTDP-3-N,N-dimethylamino-4-oxo-2,3,6-trideoxy-L-allose (R11046, EC 5.1.3.-). Catalysed by 5-epimerase: K7396_04500, K7396_33610.
2-Hydroxy-5-methyl-1-naphthoate <=> 2,7-Dihydroxy-5-methyl-1-naphthoate. 2-Hydroxy-5-methyl-1-naphthoate + 2 Reduced ferredoxin + 2 H+ + Oxygen <=> 2,7-Dihydroxy-5-methyl-1-naphthoate + 2 Oxidized ferredoxin + H2O (R10796, EC 1.14.15.31). Catalysed by 2-hydroxy-5-methyl-1-naphthoate 7-hydroxylase: K7396_04935, K7396_13960, K7396_24345.
delta-Carotene <=> alpha-Carotene (R06962, EC 5.5.1.19). Catalysed by lycopene beta-cyclase: K7396_01425.
Fe-coproporphyrin III <=> Heme. Fe-coproporphyrin III + 2 Hydrogen peroxide <=> Heme + 2 CO2 + 4 H2O (R11522, EC 1.3.98.5). Catalysed by hydrogen peroxide-dependent heme synthase: K7396_08535.
L-Arogenate <=> L-Phenylalanine. L-Arogenate <=> L-Phenylalanine + H2O + CO2 (R00691, EC 4.2.1.51, 4.2.1.91). Catalysed by cyclohexadienyl dehydratase: K7396_07710; prephenate dehydratase: pheA.
O-Acetyl-L-serine + Hydrogen sulfide <=> L-Cysteine. O-Acetyl-L-serine + Hydrogen sulfide <=> L-Cysteine + Acetate (R00897, EC 2.5.1.47). Catalysed by cysteine synthase: K7396_30175.
Cadaverine => N-Hydroxycadaverine. Cadaverine + FADH2 + Oxygen <=> N-Hydroxycadaverine + FAD + H2O (R13598, EC 1.14.13.-). Catalysed by putrescine/cadaverine/1,3-diaminopropane N-hydroxylase: K7396_26925, K7396_27865.
trans,trans-Farnesyl diphosphate <=> di-trans,poly-cis-Undecaprenyl diphosphate. trans,trans-Farnesyl diphosphate + 8 Isopentenyl diphosphate <=> di-trans,poly-cis-Undecaprenyl diphosphate + 8 Diphosphate (R06447, EC 2.5.1.31). Catalysed by undecaprenyl diphosphate synthase: K7396_24380.
trans,trans-Farnesyl diphosphate <=> (1E,4S,5E,7R)-Germacra-1(10),5-dien-11-ol. trans,trans-Farnesyl diphosphate + H2O <=> (1E,4S,5E,7R)-Germacra-1(10),5-dien-11-ol + Diphosphate (R07647, EC 4.2.3.22). Catalysed by germacradienol/geosmin synthase: K7396_16690.
(1E,4S,5E,7R)-Germacra-1(10),5-dien-11-ol <=> Geosmin. (1E,4S,5E,7R)-Germacra-1(10),5-dien-11-ol + H2O <=> Geosmin + Acetone (R09487, EC 4.1.99.16). Catalysed by germacradienol/geosmin synthase: K7396_16690.
Acyl-carrier protein + Malonyl-CoA <=> Malonyl-[acyl-carrier protein]. Malonyl-CoA + Acyl-carrier protein <=> CoA + Malonyl-[acyl-carrier protein] (R01626, EC 2.3.1.39). Catalysed by [acyl-carrier-protein] S-malonyltransferase: K7396_05210, K7396_24950, K7396_33640.
Ultra-long-chain mono-unsaturated trans-2-enoyl-[acyl-carrier protein] <=> Ultra-long-chain mono-unsaturated acyl-[acyl-carrier protein]. Ultra-long-chain mono-unsaturated acyl-[acyl-carrier protein] + NAD+ <=> Ultra-long-chain mono-unsaturated trans-2-enoyl-[acyl-carrier protein] + NADH + H+ (R13269, EC 1.3.1.118). Catalysed by meromycolic acid enoyl-[acyl-carrier protein] reductase: fabI (K7396_18400), fabI (K7396_27720).
Ultra-long-chain di-unsaturated trans-2-enoyl-[acyl-carrier protein] <=> Ultra-long-chain di-unsaturated acyl-[acyl-carrier protein]. Ultra-long-chain di-unsaturated acyl-[acyl-carrier protein] + NAD+ <=> Ultra-long-chain di-unsaturated trans-2-enoyl-[acyl-carrier protein] + NADH + H+ (R13273, EC 1.3.1.118). Catalysed by meromycolic acid enoyl-[acyl-carrier protein] reductase: fabI.
Propanoyl-CoA + Malonyl-CoA <=> 3,5,7,9,11,13,15,17,19-Nonaoxo-henicosanoyl-[acp]. Propanoyl-CoA + 9 Malonyl-CoA + Acyl-carrier protein <=> 3,5,7,9,11,13,15,17,19-Nonaoxo-henicosanoyl-[acp] + 9 CO2 + 9 CoA (R06644, EC 2.3.1.-). Catalysed by minimal PKS ketosynthase (KS/KS alpha): K7396_04310; minimal PKS chain-length factor (CLF/KS beta): K7396_04305; minimal PKS acyl carrier protein: K7396_04300.
7,9,12-Decaketide intermediate 4 <=> 7,9,12-Decaketide intermediate 5. 7,9,12-Decaketide intermediate 4 + NADPH + H+ <=> 7,9,12-Decaketide intermediate 5 + NADP+ (R09264, EC 1.1.1.-). Catalysed by ketoreductase: K7396_04595.
Acetyl-CoA <=> Malonyl-CoA. ATP + Acetyl-CoA + HCO3- <=> ADP + Orthophosphate + Malonyl-CoA (R00742, EC 6.4.1.2). Catalysed by acetyl-CoA/propionyl-CoA/long-chain acyl-CoA carboxylase, biotin carboxylase, biotin carboxyl carrier protein: K7396_13570.
Acetaldehyde <=> Acetate. Acetaldehyde + NAD+ + H2O <=> Acetate + NADH + H+ (R00710, EC 1.2.1.3). Catalysed by aldehyde dehydrogenase (NAD+): K7396_13620, K7396_15955, K7396_25335, K7396_28340.
Acetate <=> Acetyl-CoA. ATP + Acetate + CoA <=> AMP + Diphosphate + Acetyl-CoA (R00235, EC 6.2.1.1). Catalysed by acetyl-CoA synthetase: K7396_07900, acs (K7396_16415), K7396_33730.
Propanoyl-CoA + Acetyl-CoA <=> 2-Methylacetoacetyl-CoA. Propanoyl-CoA + Acetyl-CoA <=> CoA + 2-Methylacetoacetyl-CoA (R00927, EC 2.3.1.16). Catalysed by acetyl-CoA acyltransferase: K7396_08580, K7396_25405.
cis-beta-D-Glucosyl-2-hydroxycinnamate <=> cis-2-Hydroxycinnamate. cis-beta-D-Glucosyl-2-hydroxycinnamate + H2O <=> cis-2-Hydroxycinnamate + D-Glucose (R04998, EC 3.2.1.21). Catalysed by beta-glucosidase: K7396_24905; beta-glucosidase: K7396_24315.
Acetaldehyde <=> Acetate. Acetaldehyde + NADP+ + H2O <=> Acetate + NADPH + H+ (R00711, EC 1.2.1.-). Catalysed by aldehyde dehydrogenase: K7396_03610.
Malonyl-CoA <=> Dodecanoyl-[acyl-carrier protein]. Malonyl-CoA + Acetyl-CoA <=> Dodecanoyl-[acyl-carrier protein] (R11671). Catalysed by 3-oxoacyl-[acyl-carrier protein] reductase: K7396_02025, K7396_03165, K7396_05215, K7396_07160, K7396_08375, K7396_09730, K7396_20960, K7396_27615, fabG (K7396_27715), K7396_28350, fabG (K7396_31470), K7396_32185, fabG (K7396_32855); [acyl-carrier-protein] S-malonyltransferase: K7396_05210, K7396_24950, K7396_33640.
L-Aspartate <=> Oxaloacetate. L-Aspartate + 2-Oxoglutarate <=> Oxaloacetate + L-Glutamate (R00355, EC 2.6.1.1). Catalysed by aspartate aminotransferase: K7396_20130.
Phosphoenolpyruvate + Glycerone <=> Pyruvate + Glycerone phosphate (R01012, EC 2.7.1.121). Catalysed by phosphoenolpyruvate---glycerone phosphotransferase subunit DhaK: dhaK (K7396_30570).
Glycerone phosphate <=> sn-Glycerol 1-phosphate. sn-Glycerol 1-phosphate + NAD+ <=> Glycerone phosphate + NADH + H+ (R05679, EC 1.1.1.261). Catalysed by glycerol-1-phosphate dehydrogenase [NAD(P)+]: K7396_06260.
Glycerone phosphate <=> sn-Glycerol 1-phosphate. sn-Glycerol 1-phosphate + NADP+ <=> Glycerone phosphate + NADPH + H+ (R05680, EC 1.1.1.261). Catalysed by glycerol-1-phosphate dehydrogenase [NAD(P)+]: K7396_06260.
Pyruvate <=> Phosphoenolpyruvate. ATP + Pyruvate <=> ADP + Phosphoenolpyruvate (R00200, EC 2.7.1.40). Catalysed by pyruvate kinase: pyk (K7396_11255), pyk (K7396_26940).
Pyruvate <=> Acetyl-CoA. Pyruvate + CoA + NAD+ <=> Acetyl-CoA + CO2 + NADH + H+ (R00209, EC 1.2.1.104). Catalysed by pyruvate dehydrogenase E1 component: aceE (K7396_25025), aceE (K7396_26040); dihydrolipoyl dehydrogenase: lpdA; pyruvate dehydrogenase E2 component (dihydrolipoyllysine-residue acetyltransferase): sucB (K7396_26050).
Pyruvate <=> Acetyl-CoA. 2 Reduced ferredoxin + Acetyl-CoA + CO2 + 2 H+ <=> 2 Oxidized ferredoxin + Pyruvate + CoA (R01196, EC 1.2.7.11). Catalysed by 2-oxoglutarate/2-oxoacid ferredoxin oxidoreductase subunit alpha: K7396_19985; 2-oxoglutarate/2-oxoacid ferredoxin oxidoreductase subunit beta: K7396_19980.
Oxaloacetate <=> Phosphoenolpyruvate. GTP + Oxaloacetate <=> GDP + Phosphoenolpyruvate + CO2 (R00431, EC 4.1.1.32). Catalysed by phosphoenolpyruvate carboxykinase (GTP): K7396_13210.
Oxaloacetate <=> Phosphoenolpyruvate. ITP + Oxaloacetate <=> IDP + Phosphoenolpyruvate + CO2 (R00726, EC 4.1.1.32). Catalysed by phosphoenolpyruvate carboxykinase (GTP): K7396_13210.
4-Coumarate <=> 4-Hydroxystyrene. 4-Coumarate <=> 4-Hydroxystyrene + CO2 (R02952, EC 4.1.1.102). Catalysed by flavin prenyltransferase: K7396_19725, K7396_33260.
Sinapyl alcohol <=> Syringyl lignin (R03919, EC 1.11.1.21). Catalysed by catalase-peroxidase: katG (K7396_00205).
Dopamine <=> 3,4-Dihydroxyphenylacetaldehyde. Dopamine + H2O + Oxygen <=> 3,4-Dihydroxyphenylacetaldehyde + Ammonia + Hydrogen peroxide (R04300, EC 1.4.3.21, 1.4.3.4). Catalysed by monoamine oxidase: K7396_01785, K7396_29100; primary-amine oxidase: K7396_08385.
3-(4-Hydroxyphenyl)pyruvate <=> (S)-4-Hydroxymandelate. 3-(4-Hydroxyphenyl)pyruvate + Oxygen <=> (S)-4-Hydroxymandelate + CO2 (R06632, EC 1.13.11.46). Catalysed by 4-hydroxymandelate synthase: hppD (K7396_35155).
(S)-4-Hydroxymandelate <=> 4-Hydroxyphenylglyoxylate. (S)-4-Hydroxymandelate + Oxygen <=> 4-Hydroxyphenylglyoxylate + Hydrogen peroxide (R06633, EC 1.1.3.46). Catalysed by 4-hydroxymandelate oxidase: K7396_35160.
4-Hydroxyphenylglyoxylate <=> L-4-Hydroxyphenylglycine. 4-Hydroxyphenylglyoxylate + L-Tyrosine <=> L-4-Hydroxyphenylglycine + 3-(4-Hydroxyphenyl)pyruvate (R06626, EC 2.6.1.103). Catalysed by (S)-3,5-dihydroxyphenylglycine transaminase: K7396_35170.
L-Tyrosine <=> 3,4-Dihydroxy-L-phenylalanine. L-Tyrosine + Oxygen <=> 3,4-Dihydroxy-L-phenylalanine + H2O (R00731, EC 1.14.18.1). Catalysed by tyrosinase: K7396_00875.
L-Tyrosine <=> 3-(4-Hydroxyphenyl)pyruvate. L-Tyrosine + 2-Oxoglutarate <=> 3-(4-Hydroxyphenyl)pyruvate + L-Glutamate (R00734, EC 2.6.1.1, 2.6.1.9). Catalysed by aspartate aminotransferase: K7396_20130; histidinol-phosphate aminotransferase: K7396_04860, hisC, K7396_26680, cobC.
Tyramine <=> Dopamine. Tyramine + Oxygen + NADH + H+ <=> Dopamine + NAD+ + H2O (R02383, EC 1.14.18.1). Catalysed by tyrosinase: K7396_00875.
L-Tyrosine <=> 3,4-Dihydroxy-L-phenylalanine. L-Tyrosine + Hydrogen peroxide <=> 3,4-Dihydroxy-L-phenylalanine + H2O (R12611, EC 1.11.2.6). Catalysed by L-tyrosine peroxygenase: K7396_13290.
Coniferyl alcohol <=> Guaiacyl lignin (R02596, EC 1.11.1.21). Catalysed by catalase-peroxidase: katG.
4-Coumaryl alcohol <=> p-Hydroxyphenyl lignin (R04007, EC 1.11.1.21). Catalysed by catalase-peroxidase: katG.
all-trans-Neurosporene <=> beta-Zeacarotene (R04801, EC 5.5.1.19). Catalysed by lycopene beta-cyclase: K7396_01425.
Isopentenyl diphosphate + Geranyl diphosphate <=> 2-cis,6-trans-Farnesyl diphosphate. Geranyl diphosphate + Isopentenyl diphosphate <=> 2-cis,6-trans-Farnesyl diphosphate + Diphosphate (R08528, EC 2.5.1.68). Catalysed by short-chain Z-isoprenyl diphosphate synthase: K7396_13055.
Dimethylallyl diphosphate <=> tRNA containing 6-isopentenyladenosine. Dimethylallyl diphosphate + tRNA adenine <=> Diphosphate + tRNA containing 6-isopentenyladenosine (R01122, EC 2.5.1.75). Catalysed by tRNA dimethylallyltransferase: miaA (K7396_09525).
Dimethylallyl diphosphate <=> 1-Hydroxy-2-methyl-2-butenyl 4-diphosphate. Dimethylallyl diphosphate + 2 Oxidized ferredoxin + H2O <=> 1-Hydroxy-2-methyl-2-butenyl 4-diphosphate + 2 Reduced ferredoxin + 2 H+ (R08210, EC 1.17.7.4). Catalysed by 4-hydroxy-3-methylbut-2-en-1-yl diphosphate reductase: K7396_12875.
Chorismate <=> 3-[(1-Carboxyvinyl)oxy]benzoate. Chorismate <=> 3-[(1-Carboxyvinyl)oxy]benzoate + H2O (R10666, EC 4.2.1.151). Catalysed by chorismate dehydratase: K7396_19805, K7396_33655.
3-[(1-Carboxyvinyl)oxy]benzoate <=> 6-Amino-6-deoxyfutalosine. S-Adenosyl-L-methionine + 3-[(1-Carboxyvinyl)oxy]benzoate + H2O <=> 6-Amino-6-deoxyfutalosine + L-Methionine + HCO3- (R10667, EC 2.5.1.120). Catalysed by aminodeoxyfutalosine synthase: mqnE (K7396_19735), mqnE (K7396_33670).
Dehypoxanthine futalosine <=> Cyclic dehypoxanthine futalosine. Dehypoxanthine futalosine + S-Adenosyl-L-methionine <=> Cyclic dehypoxanthine futalosine + 5'-Deoxyadenosine + L-Methionine (R08588, EC 1.21.98.1). Catalysed by cyclic dehypoxanthinyl futalosine synthase: mqnC (K7396_19825), mqnC (K7396_33660).
Cyclic dehypoxanthine futalosine <=> 1,4-Dihydroxy-6-naphthoate. Cyclic dehypoxanthine futalosine <=> 1,4-Dihydroxy-6-naphthoate + Glycerone (R08589, EC 4.1.99.29). Catalysed by 5,8-dihydroxy-2-naphthoate synthase: K7396_14770, K7396_33680.
Menaquinone <=> Menaquinol. Menaquinone + H+ + NADH <=> Menaquinol + NAD+ (R02964, EC 1.6.5.2). Catalysed by NAD(P)H dehydrogenase (quinone): K7396_17000; NAD(P)H dehydrogenase (quinone): K7396_10400, wrbA (K7396_15935); NAD(P)H dehydrogenase (quinone): K7396_19975.
6-Amino-6-deoxyfutalosine <=> Futalosine. 6-Amino-6-deoxyfutalosine + H2O <=> Futalosine + Ammonia (R10695, EC 3.5.4.40). Catalysed by aminodeoxyfutalosine deaminase: K7396_10110.
Futalosine <=> Dehypoxanthine futalosine. Futalosine + H2O <=> Dehypoxanthine futalosine + Hypoxanthine (R08587, EC 3.2.2.26). Catalysed by futalosine hydrolase: K7396_14765.
Phylloquinol <=> Phylloquinone. Phylloquinone + NADH + H+ <=> Phylloquinol + NAD+ (R03816, EC 1.6.5.2). Catalysed by NAD(P)H dehydrogenase (quinone): K7396_17000; NAD(P)H dehydrogenase (quinone): K7396_10400, wrbA; NAD(P)H dehydrogenase (quinone): K7396_19975.
Diacetyl <=> (S)-Acetoin. Diacetyl + NADH + H+ <=> (S)-Acetoin + NAD+ (R09078, EC 1.1.1.304). Catalysed by meso-butanediol dehydrogenase / (S,S)-butanediol dehydrogenase / diacetyl reductase: K7396_32025, K7396_33875.
L-Valine <=> 3-Methyl-2-oxobutanoic acid. L-Valine + Pyruvate <=> 3-Methyl-2-oxobutanoic acid + L-Alanine (R01215, EC 2.6.1.66). Catalysed by alanine-synthesizing transaminase: K7396_05810, K7396_13200.
L-Valine <=> 3-Methyl-2-oxobutanoic acid. L-Valine + H2O + NAD+ <=> 3-Methyl-2-oxobutanoic acid + Ammonia + NADH + H+ (R01434, EC 1.4.1.23). Catalysed by valine dehydrogenase (NAD+): K7396_19215.
2-Oxoglutarate <=> Succinyl-CoA. 2 Reduced ferredoxin + Succinyl-CoA + CO2 + 2 H+ <=> 2 Oxidized ferredoxin + 2-Oxoglutarate + CoA (R01197, EC 1.2.7.11, 1.2.7.3). Catalysed by 2-oxoglutarate/2-oxoacid ferredoxin oxidoreductase subunit alpha: K7396_19985; 2-oxoglutarate/2-oxoacid ferredoxin oxidoreductase subunit beta: K7396_19980.
2-Oxoglutarate <=> Succinyl-CoA. 2-Oxoglutarate + CoA + NAD+ <=> Succinyl-CoA + CO2 + NADH + H+ (R08549, EC 1.2.1.105). Catalysed by dihydrolipoyl dehydrogenase: lpdA; multifunctional 2-oxoglutarate metabolism enzyme: K7396_11775.
L-Glutamate <=> 2-Oxoglutarate. 2 L-Glutamate + NADP+ <=> L-Glutamine + 2-Oxoglutarate + NADPH + H+ (R00114, EC 1.4.1.13). Catalysed by glutamate synthase (NADPH) large chain: gltB (K7396_26820); glutamate synthase (NADPH) small chain: K7396_26825, K7396_30575.
L-Glutamate <=> L-Glutamyl 5-phosphate. ATP + L-Glutamate <=> ADP + L-Glutamyl 5-phosphate (R00239, EC 2.7.2.11). Catalysed by glutamate 5-kinase: proB (K7396_24050).
L-Glutamate <=> N-Acetyl-L-glutamate. Acetyl-CoA + L-Glutamate <=> CoA + N-Acetyl-L-glutamate (R00259, EC 2.3.1.1). Catalysed by amino-acid N-acetyltransferase: K7396_15735; glutamate N-acetyltransferase / amino-acid N-acetyltransferase: argJ (K7396_29155); N-acetylglutamate synthase: K7396_12615.
N-Acetyl-L-glutamate <=> N-Acetyl-L-glutamate 5-phosphate. ATP + N-Acetyl-L-glutamate <=> ADP + N-Acetyl-L-glutamate 5-phosphate (R02649, EC 2.7.2.8). Catalysed by acetylglutamate kinase: argB (K7396_29160).
L-Glutamate + L-Aspartate 4-semialdehyde <=> 2-Oxoglutarate + L-2,4-Diaminobutanoate (R06977, EC 2.6.1.76). Catalysed by diaminobutyrate-2-oxoglutarate transaminase: K7396_09490, ectB (K7396_27470).
Links L-2,4-Diaminobutanoate and 1,3-Diaminopropane. L-2,4-Diaminobutanoate <=> 1,3-Diaminopropane + CO2 (R07650, EC 4.1.1.86). Catalysed by L-2,4-diaminobutyrate decarboxylase: K7396_07650, K7396_26920, K7396_27870.
Uroporphyrinogen I <=> Coproporphyrinogen I. Uroporphyrinogen I <=> Coproporphyrinogen I + 4 CO2 (R04972, EC 4.1.1.37). Catalysed by uroporphyrinogen decarboxylase: hemE.
Coproporphyrinogen III <=> Coproporphyrin III. Coproporphyrinogen III + 3 Oxygen <=> Coproporphyrin III + 3 Hydrogen peroxide (R04178, EC 1.3.3.15). Catalysed by protoporphyrinogen/coproporphyrinogen III oxidase: hemG.
Protoporphyrin <=> Magnesium protoporphyrin. ATP + Protoporphyrin + Magnesium cation + H2O <=> ADP + Orthophosphate + Magnesium protoporphyrin + 2 H+ (R03877, EC 6.6.1.1). Catalysed by magnesium chelatase subunit D: K7396_27515.
Heme <=> Heme O. Heme + H2O + trans,trans-Farnesyl diphosphate <=> Heme O + Diphosphate (R07411, EC 2.5.1.141). Catalysed by heme o synthase: K7396_27280.
Heme O <=> Heme A. Heme O + H2O + 2 Acceptor <=> Heme A + 2 Reduced acceptor (R07412, EC 1.17.99.9). Catalysed by heme a synthase: K7396_07325, K7396_27295.
Heme <=> Biliverdin. Heme + 6 Reduced ferredoxin + 3 Oxygen + 6 H+ <=> Biliverdin + Fe2+ + CO + 6 Oxidized ferredoxin + 3 H2O (R11579, EC 1.14.15.20). Catalysed by heme oxygenase (biliverdin-producing, ferredoxin): K7396_25620.
3-Phospho-D-glycerate <=> 3-Phospho-D-glyceroyl phosphate. ATP + 3-Phospho-D-glycerate <=> ADP + 3-Phospho-D-glyceroyl phosphate (R01512, EC 2.7.2.3). Catalysed by phosphoglycerate kinase: K7396_27230.
3-Phospho-D-glycerate <=> 3-Phosphonooxypyruvate. 3-Phospho-D-glycerate + NAD+ <=> 3-Phosphonooxypyruvate + NADH + H+ (R01513, EC 1.1.1.95). Catalysed by D-3-phosphoglycerate dehydrogenase / 2-oxoglutarate reductase: serA (K7396_10725).
L-Serine <=> Pyruvate. L-Serine <=> Pyruvate + Ammonia (R00220, EC 4.3.1.17, 4.3.1.19). Catalysed by L-serine dehydratase: K7396_11050; threonine dehydratase: ilvA (K7396_13365).
L-Serine <=> O-Phospho-L-serine. O-Phospho-L-serine + H2O <=> L-Serine + Orthophosphate (R00582, EC 3.1.3.3). Catalysed by phosphoserine phosphatase: K7396_00315, K7396_17515, serB (K7396_27745).
O-Phospho-L-serine <=> 3-Phosphonooxypyruvate. O-Phospho-L-serine + 2-Oxoglutarate <=> 3-Phosphonooxypyruvate + L-Glutamate (R04173, EC 2.6.1.52). Catalysed by phosphoserine aminotransferase: serC (K7396_14665).
L-Serine <=> L-Cysteine. L-Serine + Hydrogen sulfide <=> L-Cysteine + H2O (R00891, EC 4.2.1.22). Catalysed by cystathionine beta-synthase: K7396_21895.
L-Serine <=> L-Cystathionine. L-Serine + L-Homocysteine <=> L-Cystathionine + H2O (R01290, EC 4.2.1.22). Catalysed by cystathionine beta-synthase: K7396_21895.
L-Cystathionine <=> L-Cysteine. L-Cystathionine + H2O <=> L-Cysteine + Ammonia + 2-Oxobutanoate (R01001, EC 4.4.1.1). Catalysed by cystathionine gamma-lyase: K7396_17490.
L-Cystathionine <=> L-Homocysteine. L-Cystathionine + H2O <=> L-Homocysteine + Ammonia + Pyruvate (R01286, EC 4.4.1.13). Catalysed by cysteine-S-conjugate beta-lyase: K7396_32440.
L-Homocysteine <=> L-Methionine. 5-Methyltetrahydrofolate + L-Homocysteine <=> Tetrahydrofolate + L-Methionine (R00946, EC 2.1.1.13). Catalysed by 5-methyltetrahydrofolate--homocysteine methyltransferase: metH (K7396_04575), metH (K7396_28695).
2-(2'-Methylthio)ethylmalic acid <=> 3-(2'-Methylthio)ethylmalic acid (R08620, EC 4.2.1.170). Catalysed by 3-isopropylmalate/(R)-2-methylmalate dehydratase large subunit: leuC.
2-Oxo-5-methylthiopentanoic acid <=> Homomethionine. 2-Oxo-5-methylthiopentanoic acid + L-Amino acid <=> Homomethionine + 2-Oxo acid (R08622, EC 2.6.1.-). Catalysed by branched-chain amino acid aminotransferase: K7396_10675, K7396_29340.
L-Homocysteine <=> L-Methionine. 5-Methyltetrahydropteroyltri-L-glutamate + L-Homocysteine <=> Tetrahydropteroyltri-L-glutamate + L-Methionine (R04405, EC 2.1.1.14). Catalysed by 5-methyltetrahydropteroyltriglutamate--homocysteine methyltransferase: metE (K7396_08135).
L-Homocysteine <=> L-Methionine. S-Methyl-L-methionine + L-Homocysteine <=> 2 L-Methionine (R11063, EC 2.1.1.10). Catalysed by homocysteine S-methyltransferase: mmuM (K7396_05590).
D-Glycerate <=> 2-Phospho-D-glycerate. D-Glycerate + ATP <=> 2-Phospho-D-glycerate + ADP (R08572, EC 2.7.1.165). Catalysed by glycerate 2-kinase: K7396_06945.
2-Phospho-D-glycerate <=> Phosphoenolpyruvate. 2-Phospho-D-glycerate <=> Phosphoenolpyruvate + H2O (R00658, EC 4.2.1.11). Catalysed by enolase 1/2/3: eno (K7396_21805).
2-Phospho-D-glycerate <=> 3-Phospho-D-glycerate (R01518, EC 5.4.2.11). Catalysed by 2,3-bisphosphoglycerate-dependent phosphoglycerate mutase: K7396_15165.
Ammonia <=> L-Glutamine. L-Glutamine + H2O <=> L-Glutamate + Ammonia (R00256, EC 3.5.1.2, 6.3.5.5). Catalysed by glutaminase: K7396_12015; carbamoyl-phosphate synthase large subunit: carB; carbamoyl-phosphate synthase small subunit: carA; phosphoribosylformylglycinamidine synthase subunit PurQ / glutaminase: purQ (K7396_19175).
Acarbose <=> Acarbose 7IV-phosphate. ATP + Acarbose <=> ADP + Acarbose 7IV-phosphate (R11184, EC 2.7.1.187). Catalysed by acarbose 7IV-phosphotransferase: K7396_06165.
L-Proline <=> (S)-1-Pyrroline-5-carboxylate. L-Proline + NAD+ <=> (S)-1-Pyrroline-5-carboxylate + NADH + H+ (R01248, EC 1.5.1.2). Catalysed by pyrroline-5-carboxylate reductase: proC (K7396_15545).
L-Proline <=> (S)-1-Pyrroline-5-carboxylate. L-Proline + NADP+ <=> (S)-1-Pyrroline-5-carboxylate + NADPH + H+ (R01251, EC 1.5.1.2). Catalysed by pyrroline-5-carboxylate reductase: proC.
L-Proline <=> (S)-1-Pyrroline-5-carboxylate. L-Proline + Quinone <=> (S)-1-Pyrroline-5-carboxylate + Hydroquinone (R01253, EC 1.5.5.2). Catalysed by proline dehydrogenase: K7396_10700.
ATP + Glycerol <=> ADP + sn-Glycerol 3-phosphate (R00847, EC 2.7.1.30). Catalysed by glycerol kinase: glpK (K7396_28680), glpK (K7396_31080).
Links sn-Glycerol 3-phosphate and Glycerol. sn-Glycerol 3-phosphate + H2O <=> Glycerol + Orthophosphate (R00841, EC 3.1.3.21). Catalysed by glycerol-1-phosphatase: K7396_27880.
Links D-Glyceraldehyde and D-Glycerate. D-Glyceraldehyde + NAD+ + H2O <=> D-Glycerate + NADH + H+ (R01752, EC 1.2.1.3). Catalysed by aldehyde dehydrogenase (NAD+): K7396_13620, K7396_15955, K7396_25335, K7396_28340.
CDP-diacylglycerol <=> Phosphatidylserine. CDP-diacylglycerol + L-Serine <=> CMP + Phosphatidylserine (R01800, EC 2.7.8.8). Catalysed by CDP-diacylglycerol---serine O-phosphatidyltransferase: pssA (K7396_06940).
Phosphatidylserine <=> Phosphatidylethanolamine. Phosphatidylserine <=> Phosphatidylethanolamine + CO2 (R02055, EC 4.1.1.65). Catalysed by phosphatidylserine decarboxylase: K7396_06935.
Phosphatidate <=> CDP-diacylglycerol. CTP + Phosphatidate <=> Diphosphate + CDP-diacylglycerol (R01799, EC 2.7.7.41). Catalysed by phosphatidate cytidylyltransferase: K7396_10195.
